MJR8396C (wtscott31/megasphaera-mjr8396c-gem): glyoxylate cycle
Organism: an organism or community that the file does not name
9 reactions and 1 gene.

- NAD + L-Malate <-> H+ + NADH + Oxaloacetate in the cytosol. (S)-malate:NAD+ oxidoreductase (EC 1.1.1.37), no gene assigned.
- Citrate <-> Isocitrate in the cytosol. citrate hydroxymutase (EC 4.2.1.3), encoded by KQ958161_1_123.
- Isocitrate <-> H2O + cis-Aconitate in the cytosol. isocitrate hydro-lyase (cis-aconitate-forming) (EC 4.2.1.3), encoded by KQ958161_1_123.
- Citrate <-> H2O + cis-Aconitate in the cytosol. citrate hydro-lyase (cis-aconitate-forming) (EC 4.2.1.3), encoded by KQ958161_1_123.
- D-threo-Isocitric acid <-> H2O + cis-Aconitate in the cytosol. isocitrate hydro-lyase (cis-aconitate-forming) (EC 4.2.1.3), encoded by KQ958161_1_123.
- D-erythro-Isocitric acid <-> H2O + cis-Aconitate in the cytosol. isocitrate hydro-lyase (cis-aconitate-forming) (EC 4.2.1.3), encoded by KQ958161_1_123.
- NAD + 3-(3,5-Diiodo-4-hydroxyphenyl)lactate <-> H+ + NADH + 3,5-Diiodo-4-hydroxyphenylpyruvate in the cytosol. 3-(3,5-Diiodo-4-hydroxyphenyl)lactate:NAD+ oxidoreductase (EC 1.1.1.37), no gene assigned.
- Citrate <-> D-threo-Isocitric acid in the cytosol. citrate hydroxymutase (EC 4.2.1.3), encoded by KQ958161_1_123.
- Citrate <-> D-erythro-Isocitric acid in the cytosol. citrate hydroxymutase (EC 4.2.1.3), encoded by KQ958161_1_123.